Pathway: Sulfur cycle - Contarinia nasturtii (swede midge)
KEGG pathway cns01320
Organism: Contarinia nasturtii (swede midge) (Eukaryotes > Animals > Insects > Diptera)
The steps and any description are KEGG's general ones. This genome's genes are matched to them by orthology.
Class: Pathway map

[Reactions]
* Sulfate => Adenylyl sulfate. ATP + Sulfate <=> Diphosphate + Adenylyl sulfate (R00529, EC 2.7.7.4). Catalysed by 3'-phosphoadenosine 5'-phosphosulfate synthase: Papss (116342301).
* Adenylyl sulfate => 3'-Phosphoadenylyl sulfate. ATP + Adenylyl sulfate <=> ADP + 3'-Phosphoadenylyl sulfate (R00509, EC 2.7.1.25). Catalysed by 3'-phosphoadenosine 5'-phosphosulfate synthase: Papss.
